Transport, periplasmatic in Escherichia coli KTE95 (part 4 of 6)
Subsystem of AGORA2 Escherichia coli KTE95, a genome-scale metabolic model of Escherichia coli KTE95, version 2.01. It holds 1134 reactions.

- ATP [cytosol] + Glycyl-L-aspartate [periplasm] + H2O [cytosol] → ADP [cytosol] + Glycyl-L-aspartate [cytosol] + H+ [cytosol] + phosphate [cytosol]. Glycyl-L-aspartate transport via ABC system, periplasmatic, no gene assigned.
- glycine betaine [extracellular space] ⇌ glycine betaine [periplasm]. glycine betaine diffusion extracellular to periplasm, no gene assigned.
- ATP [cytosol] + glycine betaine [periplasm] + H2O [cytosol] → ADP [cytosol] + glycine betaine [cytosol] + H+ [cytosol] + phosphate [cytosol]. Glycine betaine transport via ABC system, periplasmatic, no gene assigned.
- glycine betaine [periplasm] + H+ [periplasm] ⇌ glycine betaine [cytosol] + H+ [cytosol]. Glycine betaine transport via proton symport, reversible, periplasmatic, no gene assigned.
- Glycerol 3-phosphate [extracellular space] ⇌ Glycerol 3-phosphate [periplasm]. Glycerol 3-phosphate diffusion extracellular to periplasm, no gene assigned.
- ATP [cytosol] + Glycerol 3-phosphate [periplasm] + H2O [cytosol] → ADP [cytosol] + Glycerol 3-phosphate [cytosol] + H+ [cytosol] + phosphate [cytosol]. sn-Glycerol 3-phosphate transport via ABC system, periplasmatic (EC 3.6.3.20), no gene assigned.
- Glycerol 3-phosphate [periplasm] + H+ [periplasm] → Glycerol 3-phosphate [cytosol] + H+ [cytosol]. glycerol-3-phosphate transport in via proton symport irreversible, periplasmatic, no gene assigned.
- glycolate [extracellular space] ⇌ glycolate [periplasm]. glycolate diffusion extracellular to periplasm, no gene assigned.
- glycolate [periplasm] + H+ [periplasm] ⇌ glycolate [cytosol] + H+ [cytosol]. glycolate transport via proton symport, reversible, periplasmatic, no gene assigned.
- Gly-Cys [extracellular space] ⇌ Gly-Cys [periplasm]. Gly-Cys diffusion extracellular to periplasm, no gene assigned.
- ATP [cytosol] + Gly-Cys [periplasm] + H2O [cytosol] → ADP [cytosol] + Gly-Cys [cytosol] + H+ [cytosol] + phosphate [cytosol]. Gly-Cys ABC transporter, periplasmatic, no gene assigned.
- Glycerol [extracellular space] ⇌ Glycerol [periplasm]. Glycerol diffusion extracellular to periplasm, no gene assigned.
- Glycerol [cytosol] ⇌ Glycerol [periplasm]. Glycerol Transport via Channel, periplasmatic, no gene assigned.
- Glycyl-L-glutamine [extracellular space] ⇌ Glycyl-L-glutamine [periplasm]. Glycyl-L-glutamine diffusion extracellular to periplasm, no gene assigned.
- ATP [cytosol] + Glycyl-L-glutamine [periplasm] + H2O [cytosol] → ADP [cytosol] + Glycyl-L-glutamine [cytosol] + H+ [cytosol] + phosphate [cytosol]. Glycyl-L-glutamine transport via ABC system, periplasmatic, no gene assigned.
- Glycyl-L-glutamate [extracellular space] ⇌ Glycyl-L-glutamate [periplasm]. Glycyl-L-glutamate diffusion extracellular to periplasm, no gene assigned.
- ATP [cytosol] + Glycyl-L-glutamate [periplasm] + H2O [cytosol] → ADP [cytosol] + Glycyl-L-glutamate [cytosol] + H+ [cytosol] + phosphate [cytosol]. Glycyl-L-glutamate transport via ABC system, periplasmatic, no gene assigned.
- Glycylleucine [extracellular space] ⇌ Glycylleucine [periplasm]. Glycylleucine diffusion extracellular to periplasm, no gene assigned.
- Glycylleucine [periplasm] + H+ [periplasm] → Glycylleucine [cytosol] + H+ [cytosol]. Transport of Glycylleucine by the Apical Pept1 Amino Acid Transporters, periplasmatic, no gene assigned.
- Glycyl-L-methionine [extracellular space] ⇌ Glycyl-L-methionine [periplasm]. Glycyl-L-methionine diffusion extracellular to periplasm, no gene assigned.
- ATP [cytosol] + Glycyl-L-methionine [periplasm] + H2O [cytosol] → ADP [cytosol] + Glycyl-L-methionine [cytosol] + H+ [cytosol] + phosphate [cytosol]. Glycyl-L-methionine transport via ABC system, periplasmatic, no gene assigned.
- Glycylphenylalanine [extracellular space] ⇌ Glycylphenylalanine [periplasm]. Glycylphenylalanine diffusion extracellular to periplasm, no gene assigned.
- ATP [cytosol] + Glycylphenylalanine [periplasm] + H2O [cytosol] → ADP [cytosol] + Glycylphenylalanine [cytosol] + H+ [cytosol] + phosphate [cytosol]. Glycyl-L-phenylalanine transport via ABC system, periplasmatic, no gene assigned.
- Glycylproline [extracellular space] ⇌ Glycylproline [periplasm]. Glycylproline diffusion extracellular to periplasm, no gene assigned.
- ATP [cytosol] + Glycylproline [periplasm] + H2O [cytosol] → ADP [cytosol] + Glycylproline [cytosol] + H+ [cytosol] + phosphate [cytosol]. Glycyl-L-proline transport via ABC system, periplasmatic, no gene assigned.
- Glycyl-L-tyrosine [extracellular space] ⇌ Glycyl-L-tyrosine [periplasm]. Glycyl-L-tyrosine diffusion extracellular to periplasm, no gene assigned.
- ATP [cytosol] + Glycyl-L-tyrosine [periplasm] + H2O [cytosol] → ADP [cytosol] + Glycyl-L-tyrosine [cytosol] + H+ [cytosol] + phosphate [cytosol]. Glycyl-L-tyrosine transport via ABC system, periplasmatic, no gene assigned.
- Glycine [extracellular space] ⇌ Glycine [periplasm]. Glycine diffusion extracellular to periplasm, no gene assigned.
- Glycine [periplasm] + H+ [periplasm] ⇌ Glycine [cytosol] + H+ [cytosol]. Glycine Reversible Transport via Proton Symport, periplasmatic, no gene assigned.
- Gemfibrozil 1-O-Beta-Glucuronide [extracellular space] ⇌ Gemfibrozil 1-O-Beta-Glucuronide [periplasm]. Gemfibrozil 1-O-Beta-Glucuronide diffusion extracellular to periplasm, no gene assigned.
- Gemfibrozil 1-O-Beta-Glucuronide [periplasm] + H+ [periplasm] → Gemfibrozil 1-O-Beta-Glucuronide [cytosol] + H+ [cytosol]. Glucuronate transport in via proton symport Gemfibrozil 1-O-Beta-Glucuronide, periplasmatic, no gene assigned.
- M3 Glucuronide [extracellular space] ⇌ M3 Glucuronide [periplasm]. M3 Glucuronide diffusion extracellular to periplasm, no gene assigned.
- M3 Glucuronide [periplasm] + H+ [periplasm] → M3 Glucuronide [cytosol] + H+ [cytosol]. Glucuronate transport in via proton symport M3 Glucuronide, periplasmatic, no gene assigned.
- Gemfibrozil M3 (Benzoic Acid Metabolite) [cytosol] → Gemfibrozil M3 (Benzoic Acid Metabolite) [periplasm]. beta-glucuronidase reaction product export Gemfibrozil M3 (Benzoic Acid Metabolite), periplasmatic, no gene assigned.
- Gemfibrozil M3 (Benzoic Acid Metabolite) [extracellular space] ⇌ Gemfibrozil M3 (Benzoic Acid Metabolite) [periplasm]. Gemfibrozil M3 (Benzoic Acid Metabolite) diffusion extracellular to periplasm, no gene assigned.
- M2 Glucuronide [extracellular space] ⇌ M2 Glucuronide [periplasm]. M2 Glucuronide diffusion extracellular to periplasm, no gene assigned.
- M2 Glucuronide [periplasm] + H+ [periplasm] → M2 Glucuronide [cytosol] + H+ [cytosol]. Glucuronate transport in via proton symport M2 Glucuronide, periplasmatic, no gene assigned.
- Gemfibrozil M2 (Benzyl Alcohol Metabolite) [cytosol] → Gemfibrozil M2 (Benzyl Alcohol Metabolite) [periplasm]. beta-glucuronidase reaction product export Gemfibrozil M2 (Benzyl Alcohol Metabolite), periplasmatic, no gene assigned.
- Gemfibrozil M2 (Benzyl Alcohol Metabolite) [extracellular space] ⇌ Gemfibrozil M2 (Benzyl Alcohol Metabolite) [periplasm]. Gemfibrozil M2 (Benzyl Alcohol Metabolite) diffusion extracellular to periplasm, no gene assigned.
- M1 Glucuronide [extracellular space] ⇌ M1 Glucuronide [periplasm]. M1 Glucuronide diffusion extracellular to periplasm, no gene assigned.
- M1 Glucuronide [periplasm] + H+ [periplasm] → M1 Glucuronide [cytosol] + H+ [cytosol]. Glucuronate transport in via proton symport M1 Glucuronide, periplasmatic, no gene assigned.
- Gemfibrozil M1 (4-Ring Hydroxylated Metabolite) [cytosol] → Gemfibrozil M1 (4-Ring Hydroxylated Metabolite) [periplasm]. beta-glucuronidase reaction product export Gemfibrozil M1 (4-Ring Hydroxylated Metabolite), periplasmatic, no gene assigned.
- Gemfibrozil M1 (4-Ring Hydroxylated Metabolite) [extracellular space] ⇌ Gemfibrozil M1 (4-Ring Hydroxylated Metabolite) [periplasm]. Gemfibrozil M1 (4-Ring Hydroxylated Metabolite) diffusion extracellular to periplasm, no gene assigned.
- Gemfibrozil [cytosol] → Gemfibrozil [periplasm]. beta-glucuronidase reaction product export Gemfibrozil, periplasmatic, no gene assigned.
- Gemfibrozil [extracellular space] ⇌ Gemfibrozil [periplasm]. Gemfibrozil diffusion extracellular to periplasm, no gene assigned.
- Guanosine [extracellular space] ⇌ Guanosine [periplasm]. Guanosine diffusion extracellular to periplasm, no gene assigned.
- Guanosine [periplasm] + H+ [periplasm] ⇌ Guanosine [cytosol] + H+ [cytosol]. Guanosine Transport in via Proton Symport Reversible, periplasmatic, no gene assigned.
- glucuronide-thiomethyl-acetaminophen conjugate [extracellular space] ⇌ glucuronide-thiomethyl-acetaminophen conjugate [periplasm]. glucuronide-thiomethyl-acetaminophen conjugate diffusion extracellular to periplasm, no gene assigned.
- glucuronide-thiomethyl-acetaminophen conjugate [periplasm] + H+ [periplasm] → glucuronide-thiomethyl-acetaminophen conjugate [cytosol] + H+ [cytosol]. Glucuronate transport in via proton symport glucuronide-thiomethyl-acetaminophen conjugate, periplasmatic, no gene assigned.
- H2O [extracellular space] ⇌ H2O [periplasm]. Water diffusion extracellular to periplasm, no gene assigned.
- H2O [periplasm] ⇌ H2O [cytosol]. H2O Transport via Diffusion, periplasmatic, no gene assigned.
- Hydrogen [cytosol] ⇌ Hydrogen [periplasm]. hydrogen transport, periplasmatic, no gene assigned.
- Hydrogen [extracellular space] ⇌ Hydrogen [periplasm]. Hydrogen diffusion extracellular to periplasm, no gene assigned.
- Hexadecanoate (n-C16:0) [extracellular space] ⇌ Hexadecanoate (n-C16:0) [periplasm]. Hexadecanoate (n-C16:0) diffusion extracellular to periplasm, no gene assigned.
- H+ [periplasm] + Hexadecanoate (n-C16:0) [periplasm] → H+ [cytosol] + Hexadecanoate (n-C16:0) [cytosol]. Hexadecanoate transport via proton symport, periplasmatic, no gene assigned.
- hexanesulfonate [extracellular space] ⇌ hexanesulfonate [periplasm]. hexanesulfonate diffusion extracellular to periplasm, no gene assigned.
- ATP [cytosol] + H2O [cytosol] + hexanesulfonate [periplasm] → ADP [cytosol] + H+ [cytosol] + hexanesulfonate [cytosol] + phosphate [cytosol]. hexanesulfonate transport via ABC system, periplasmatic, no gene assigned.
- ATP [cytosol] + H2O [cytosol] + Hg2+ [cytosol] → ADP [cytosol] + H+ [cytosol] + Hg2+ [periplasm] + phosphate [cytosol]. Mercury (Hg+2) ABC transporter, periplasmatic, no gene assigned.
- Hg2+ [extracellular space] ⇌ Hg2+ [periplasm]. Hg2+ diffusion extracellular to periplasm, no gene assigned.
- L-histidine [extracellular space] ⇌ L-histidine [periplasm]. L-histidine diffusion extracellular to periplasm, no gene assigned.
- ATP [cytosol] + H2O [cytosol] + L-histidine [periplasm] → ADP [cytosol] + H+ [cytosol] + L-histidine [cytosol] + phosphate [cytosol]. L-histidine transport via ABC system, periplasmatic (EC 3.6.3.21), no gene assigned.
- H+ [periplasm] + L-histidine [periplasm] ⇌ H+ [cytosol] + L-histidine [cytosol]. L-histidine reversible transport via proton symport, periplasmatic, no gene assigned.
- Hesperetin 3,7-Diglucuronide [extracellular space] ⇌ Hesperetin 3,7-Diglucuronide [periplasm]. Hesperetin 3,7-Diglucuronide diffusion extracellular to periplasm, no gene assigned.
- H+ [periplasm] + Hesperetin 3,7-Diglucuronide [periplasm] → H+ [cytosol] + Hesperetin 3,7-Diglucuronide [cytosol]. Glucuronate transport in via proton symport Hesperetin 3 7-Diglucuronide, periplasmatic, no gene assigned.
- Hesperetin 3-O-Glucuronide 7-Sulfate [extracellular space] ⇌ Hesperetin 3-O-Glucuronide 7-Sulfate [periplasm]. Hesperetin 3-O-Glucuronide 7-Sulfate diffusion extracellular to periplasm, no gene assigned.
- H+ [periplasm] + Hesperetin 3-O-Glucuronide 7-Sulfate [periplasm] → H+ [cytosol] + Hesperetin 3-O-Glucuronide 7-Sulfate [cytosol]. Glucuronate transport in via proton symport Hesperetin 3-O-Glucuronide 7-Sulfate, periplasmatic, no gene assigned.
- Hesperetin 3-O-Glucuronide (Aglycone Of Hesperidin) [extracellular space] ⇌ Hesperetin 3-O-Glucuronide (Aglycone Of Hesperidin) [periplasm]. Hesperetin 3-O-Glucuronide (Aglycone Of Hesperidin) diffusion extracellular to periplasm, no gene assigned.
- H+ [periplasm] + Hesperetin 3-O-Glucuronide (Aglycone Of Hesperidin) [periplasm] → H+ [cytosol] + Hesperetin 3-O-Glucuronide (Aglycone Of Hesperidin) [cytosol]. Glucuronate transport in via proton symport Hesperetin 3-O-Glucuronide (Aglycone Of Hesperidin), periplasmatic, no gene assigned.
- Hesperetin 3-O-Glucuronide (Aglycone Of Hesperidin) [cytosol] → Hesperetin 3-O-Glucuronide (Aglycone Of Hesperidin) [periplasm]. beta-glucuronidase reaction product export Hesperetin 3-O-Glucuronide (Aglycone Of Hesperidin), periplasmatic, no gene assigned.
- Hesperetin 3-O-Sulfate [cytosol] → Hesperetin 3-O-Sulfate [periplasm]. beta-glucuronidase reaction product export Hesperetin 3-O-Sulfate, periplasmatic, no gene assigned.
- Hesperetin 3-O-Sulfate [extracellular space] ⇌ Hesperetin 3-O-Sulfate [periplasm]. Hesperetin 3-O-Sulfate diffusion extracellular to periplasm, no gene assigned.
- Hesperetin 7-O-Glucuronide 3-Sulfate [extracellular space] ⇌ Hesperetin 7-O-Glucuronide 3-Sulfate [periplasm]. Hesperetin 7-O-Glucuronide 3-Sulfate diffusion extracellular to periplasm, no gene assigned.
- H+ [periplasm] + Hesperetin 7-O-Glucuronide 3-Sulfate [periplasm] → H+ [cytosol] + Hesperetin 7-O-Glucuronide 3-Sulfate [cytosol]. Glucuronate transport in via proton symport Hesperetin 7-O-Glucuronide 3-Sulfate, periplasmatic, no gene assigned.
- Hesperetin 7-O-Glucuronide (Aglycone Of Hesperidin) [extracellular space] ⇌ Hesperetin 7-O-Glucuronide (Aglycone Of Hesperidin) [periplasm]. Hesperetin 7-O-Glucuronide (Aglycone Of Hesperidin) diffusion extracellular to periplasm, no gene assigned.
- H+ [periplasm] + Hesperetin 7-O-Glucuronide (Aglycone Of Hesperidin) [periplasm] → H+ [cytosol] + Hesperetin 7-O-Glucuronide (Aglycone Of Hesperidin) [cytosol]. Glucuronate transport in via proton symport Hesperetin 7-O-Glucuronide (Aglycone Of Hesperidin), periplasmatic, no gene assigned.
- Hesperetin 7-O-Glucuronide (Aglycone Of Hesperidin) [cytosol] → Hesperetin 7-O-Glucuronide (Aglycone Of Hesperidin) [periplasm]. beta-glucuronidase reaction product export Hesperetin 7-O-Glucuronide (Aglycone Of Hesperidin), periplasmatic, no gene assigned.
- Hesperetin 7-O-Sulfate [cytosol] → Hesperetin 7-O-Sulfate [periplasm]. beta-glucuronidase reaction product export Hesperetin 7-O-Sulfate, periplasmatic, no gene assigned.
- Hesperetin 7-O-Sulfate [extracellular space] ⇌ Hesperetin 7-O-Sulfate [periplasm]. Hesperetin 7-O-Sulfate diffusion extracellular to periplasm, no gene assigned.
- Hesperetin [cytosol] → Hesperetin [periplasm]. beta-glucuronidase reaction product export Hesperetin, periplasmatic, no gene assigned.
- Hesperetin [extracellular space] ⇌ Hesperetin [periplasm]. Hesperetin diffusion extracellular to periplasm, no gene assigned.
- Hypoxanthine [extracellular space] ⇌ Hypoxanthine [periplasm]. Hypoxanthine diffusion extracellular to periplasm, no gene assigned.
- Hypoxanthine [periplasm] → Hypoxanthine [cytosol]. Hypoxanthine transport irreversible, periplasmatic, no gene assigned.
- H+ [extracellular space] ⇌ H+ [periplasm]. proton diffusion extracellular to periplasm, no gene assigned.
- ibuprofen acyl glucuronide [extracellular space] ⇌ ibuprofen acyl glucuronide [periplasm]. ibuprofen acyl glucuronide diffusion extracellular to periplasm, no gene assigned.
- H+ [periplasm] + ibuprofen acyl glucuronide [periplasm] → H+ [cytosol] + ibuprofen acyl glucuronide [cytosol]. Glucuronate transport in via proton symport ibuprofen acyl glucuronide, periplasmatic, no gene assigned.
- ibuprofen-S [cytosol] → ibuprofen-S [periplasm]. beta-glucuronidase reaction product export ibuprofen-S, periplasmatic, no gene assigned.
- ibuprofen-S [extracellular space] ⇌ ibuprofen-S [periplasm]. ibuprofen-S diffusion extracellular to periplasm, no gene assigned.
- L-Idonate [extracellular space] ⇌ L-Idonate [periplasm]. L-Idonate diffusion extracellular to periplasm, no gene assigned.
- H+ [periplasm] + L-Idonate [periplasm] ⇌ H+ [cytosol] + L-Idonate [cytosol]. L-idonate transport via proton symport, reversible, periplasmatic (EC 3.6.3), no gene assigned.
- L-isoleucine [extracellular space] ⇌ L-isoleucine [periplasm]. L-isoleucine diffusion extracellular to periplasm, no gene assigned.
- ATP [cytosol] + H2O [cytosol] + L-isoleucine [periplasm] → ADP [cytosol] + H+ [cytosol] + L-isoleucine [cytosol] + phosphate [cytosol]. L-isoleucine transport via ABC system, periplasmatic, no gene assigned.
- H+ [periplasm] + L-isoleucine [periplasm] ⇌ H+ [cytosol] + L-isoleucine [cytosol]. L-isoleucine reversible transport via proton symport, periplasmatic, no gene assigned.
- Indomethacin Glucuronide [extracellular space] ⇌ Indomethacin Glucuronide [periplasm]. Indomethacin Glucuronide diffusion extracellular to periplasm, no gene assigned.
- H+ [periplasm] + Indomethacin Glucuronide [periplasm] → H+ [cytosol] + Indomethacin Glucuronide [cytosol]. Glucuronate transport in via proton symport Indomethacin Glucuronide, periplasmatic, no gene assigned.
- Indomethacin [cytosol] → Indomethacin [periplasm]. beta-glucuronidase reaction product export Indomethacin, periplasmatic, no gene assigned.
- Indomethacin [extracellular space] ⇌ Indomethacin [periplasm]. Indomethacin diffusion extracellular to periplasm, no gene assigned.
- indole-3-acetate [extracellular space] ⇌ indole-3-acetate [periplasm]. indole-3-acetate diffusion extracellular to periplasm, no gene assigned.
- H+ [periplasm] + indole-3-acetate [periplasm] ⇌ H+ [cytosol] + indole-3-acetate [cytosol]. Indole-3-acetate transport in via proton symport reversible, periplasmatic, no gene assigned.
- Indole [extracellular space] ⇌ Indole [periplasm]. Indole diffusion extracellular to periplasm, no gene assigned.
- H+ [periplasm] + Indole [periplasm] ⇌ H+ [cytosol] + Indole [cytosol]. Indole transport via proton symport, reversible, periplasmatic, no gene assigned.
- Inosine [extracellular space] ⇌ Inosine [periplasm]. Inosine diffusion extracellular to periplasm, no gene assigned.
- H+ [periplasm] + Inosine [periplasm] ⇌ H+ [cytosol] + Inosine [cytosol]. Inosine Transport in via Proton Symport, Reversible, periplasmatic, no gene assigned.
- Indanyl Glucuronide M1 [extracellular space] ⇌ Indanyl Glucuronide M1 [periplasm]. Indanyl Glucuronide M1 diffusion extracellular to periplasm, no gene assigned.
- H+ [periplasm] + Indanyl Glucuronide M1 [periplasm] → H+ [cytosol] + Indanyl Glucuronide M1 [cytosol]. Glucuronate transport in via proton symport Indanyl Glucuronide M1, periplasmatic, no gene assigned.
- Indinavir [cytosol] → Indinavir [periplasm]. beta-glucuronidase reaction product export Indinavir, periplasmatic, no gene assigned.
- Indinavir [extracellular space] ⇌ Indinavir [periplasm]. Indinavir diffusion extracellular to periplasm, no gene assigned.
- Isethionic acid [extracellular space] ⇌ Isethionic acid [periplasm]. Isethionic acid diffusion extracellular to periplasm, no gene assigned.
- ATP [cytosol] + H2O [cytosol] + Isethionic acid [periplasm] → ADP [cytosol] + H+ [cytosol] + Isethionic acid [cytosol] + phosphate [cytosol]. isethionate transport via ABC system, periplasmatic, no gene assigned.
- Isoniazid [extracellular space] ⇌ Isoniazid [periplasm]. Isoniazid diffusion extracellular to periplasm, no gene assigned.
- Isoniazid [periplasm] ⇌ Isoniazid [cytosol]. Isoniazid permease, periplasmatic, no gene assigned.
- Isosorbide 5-Mononitrate 2-Beta-D-Glucuronide [extracellular space] ⇌ Isosorbide 5-Mononitrate 2-Beta-D-Glucuronide [periplasm]. Isosorbide 5-Mononitrate 2-Beta-D-Glucuronide diffusion extracellular to periplasm, no gene assigned.
- H+ [periplasm] + Isosorbide 5-Mononitrate 2-Beta-D-Glucuronide [periplasm] → H+ [cytosol] + Isosorbide 5-Mononitrate 2-Beta-D-Glucuronide [cytosol]. Glucuronate transport in via proton symport Isosorbide 5-Mononitrate 2-Beta-D-Glucuronide, periplasmatic, no gene assigned.
- Isosorbide 5-Mononitrate [cytosol] → Isosorbide 5-Mononitrate [periplasm]. beta-glucuronidase reaction product export Isosorbide 5-Mononitrate, periplasmatic, no gene assigned.
- Isosorbide 5-Mononitrate [extracellular space] ⇌ Isosorbide 5-Mononitrate [periplasm]. Isosorbide 5-Mononitrate  diffusion extracellular to periplasm, no gene assigned.
- Ketoprofen Glucuronide [extracellular space] ⇌ Ketoprofen Glucuronide [periplasm]. Ketoprofen Glucuronide diffusion extracellular to periplasm, no gene assigned.
- H+ [periplasm] + Ketoprofen Glucuronide [periplasm] → H+ [cytosol] + Ketoprofen Glucuronide [cytosol]. Glucuronate transport in via proton symport Ketoprofen Glucuronide, periplasmatic, no gene assigned.
- Ketoprofen (2-(3-Benzoylphenyl)Propionic Acid) [cytosol] → Ketoprofen (2-(3-Benzoylphenyl)Propionic Acid) [periplasm]. beta-glucuronidase reaction product export Ketoprofen (2-(3-Benzoylphenyl)Propionic Acid), periplasmatic, no gene assigned.
- Ketoprofen (2-(3-Benzoylphenyl)Propionic Acid) [extracellular space] ⇌ Ketoprofen (2-(3-Benzoylphenyl)Propionic Acid) [periplasm]. Ketoprofen (2-(3-Benzoylphenyl)Propionic Acid) diffusion extracellular to periplasm, no gene assigned.
- potassium [extracellular space] ⇌ potassium [periplasm]. potassium diffusion extracellular to periplasm, no gene assigned.
- potassium [periplasm] ⇌ potassium [cytosol]. potassium transport via uniport reversible (facilitated diffusion), periplasmatic, no gene assigned.
- H+ [periplasm] + potassium [cytosol] → H+ [cytosol] + potassium [periplasm]. potassium proton antiporter irreversible, periplasmatic, no gene assigned.
- Lactulose [extracellular space] ⇌ Lactulose [periplasm]. Lactulose diffusion extracellular to periplasm, no gene assigned.
- H+ [periplasm] + Lactulose [periplasm] ⇌ H+ [cytosol] + Lactulose [cytosol]. Lactulose transport via proton symport, periplasmatic, no gene assigned.
- D-lactate [extracellular space] ⇌ D-lactate [periplasm]. D-lactate diffusion extracellular to periplasm, no gene assigned.
- H+ [periplasm] + D-lactate [periplasm] ⇌ H+ [cytosol] + D-lactate [cytosol]. D-Lactate Transport via Proton Symport, periplasmatic, no gene assigned.
- L-lactate [extracellular space] ⇌ L-lactate [periplasm]. L-lactate diffusion extracellular to periplasm, no gene assigned.
- H+ [periplasm] + L-lactate [periplasm] ⇌ H+ [cytosol] + L-lactate [cytosol]. L-Lactate Reversible Transport via Proton Symport, periplasmatic, no gene assigned.
- Lactose [extracellular space] ⇌ Lactose [periplasm]. Lactose diffusion extracellular to periplasm, no gene assigned.
- ATP [cytosol] + H2O [cytosol] + Lactose [periplasm] → ADP [cytosol] + H+ [cytosol] + Lactose [cytosol] + phosphate [cytosol]. lactose transport via ABC system (import), periplasmatic, no gene assigned.
- H+ [periplasm] + Lactose [periplasm] ⇌ H+ [cytosol] + Lactose [cytosol]. Lactose transport via proton symport, periplasmatic, no gene assigned.
- L-cysteate(1-) [extracellular space] ⇌ L-cysteate(1-) [periplasm]. L-cysteate(1-) diffusion extracellular to periplasm, no gene assigned.
- L-cysteate(1-) [periplasm] + ATP [cytosol] + H2O [cytosol] → L-cysteate(1-) [cytosol] + ADP [cytosol] + H+ [cytosol] + phosphate [cytosol]. L-cysteate transport via ABC system, periplasmatic, no gene assigned.
- L-leucine [extracellular space] ⇌ L-leucine [periplasm]. L-leucine diffusion extracellular to periplasm, no gene assigned.
- ATP [cytosol] + H2O [cytosol] + L-leucine [periplasm] → ADP [cytosol] + H+ [cytosol] + L-leucine [cytosol] + phosphate [cytosol]. L-leucine transport via ABC system, periplasmatic, no gene assigned.
- H+ [periplasm] + L-leucine [periplasm] ⇌ H+ [cytosol] + L-leucine [cytosol]. L-leucine reversible transport via proton symport, periplasmatic, no gene assigned.
- Losartan-E3174/ losartan-M6 [cytosol] → Losartan-E3174/ losartan-M6 [periplasm]. beta-glucuronidase reaction product export Losartan-E3174/ losartan-M6, periplasmatic, no gene assigned.
- Losartan-E3174/ losartan-M6 [extracellular space] ⇌ Losartan-E3174/ losartan-M6 [periplasm]. Losartan-E3174/ losartan-M6 diffusion extracellular to periplasm, no gene assigned.
- Losartan-N1-glucuronide [extracellular space] ⇌ Losartan-N1-glucuronide [periplasm]. Losartan-N1-glucuronide diffusion extracellular to periplasm, no gene assigned.
- H+ [periplasm] + Losartan-N1-glucuronide [periplasm] → H+ [cytosol] + Losartan-N1-glucuronide [cytosol]. Glucuronate transport in via proton symport Losartan-N1-glucuronide, periplasmatic, no gene assigned.
- Losartan-M4 (glucuronide derivative) [extracellular space] ⇌ Losartan-M4 (glucuronide derivative) [periplasm]. Losartan-M4 (glucuronide derivative) diffusion extracellular to periplasm, no gene assigned.
- H+ [periplasm] + Losartan-M4 (glucuronide derivative) [periplasm] → H+ [cytosol] + Losartan-M4 (glucuronide derivative) [cytosol]. Glucuronate transport in via proton symport Losartan-M4 (glucuronide derivative), periplasmatic, no gene assigned.
- Losartan-N2-glucuronide / Losartan-M7 [extracellular space] ⇌ Losartan-N2-glucuronide / Losartan-M7 [periplasm]. Losartan-N2-glucuronide / Losartan-M7 diffusion extracellular to periplasm, no gene assigned.
- H+ [periplasm] + Losartan-N2-glucuronide / Losartan-M7 [periplasm] → H+ [cytosol] + Losartan-N2-glucuronide / Losartan-M7 [cytosol]. Glucuronate transport in via proton symport Losartan-N2-glucuronide / Losartan-M7, periplasmatic, no gene assigned.
- Losartan [cytosol] → Losartan [periplasm]. beta-glucuronidase reaction product export Losartan, periplasmatic, no gene assigned.
- Losartan [extracellular space] ⇌ Losartan [periplasm]. Losartan diffusion extracellular to periplasm, no gene assigned.
- Glycodeoxycholic Acid [extracellular space] ⇌ Glycodeoxycholic Acid [periplasm]. Glycodeoxycholic Acid diffusion extracellular to periplasm, no gene assigned.
- Maltohexaose [extracellular space] ⇌ Maltohexaose [periplasm]. Maltohexaose diffusion extracellular to periplasm, no gene assigned.
- ATP [cytosol] + H2O [cytosol] + Maltohexaose [periplasm] → ADP [cytosol] + H+ [cytosol] + Maltohexaose [cytosol] + phosphate [cytosol]. maltohexaose transport via ABC system, periplasmatic, no gene assigned.
- maltotriose [extracellular space] ⇌ maltotriose [periplasm]. maltotriose diffusion extracellular to periplasm, no gene assigned.
- ATP [cytosol] + H2O [cytosol] + maltotriose [periplasm] → ADP [cytosol] + H+ [cytosol] + maltotriose [cytosol] + phosphate [cytosol]. Maltotriose transport via ABC system, periplasmatic (EC 3.6.3), no gene assigned.
- Maltose [extracellular space] ⇌ Maltose [periplasm]. Maltose diffusion extracellular to periplasm, no gene assigned.
- ATP [cytosol] + H2O [cytosol] + Maltose [periplasm] → ADP [cytosol] + H+ [cytosol] + Maltose [cytosol] + phosphate [cytosol]. maltose transport via ABC system, periplasmatic (EC 3.6.3.19), no gene assigned.
- Maltose [periplasm] + Phosphoenolpyruvate [cytosol] → Maltose 6-phosphate [cytosol] + Pyruvate [cytosol]. maltose transport via PEP:Pyr PTS, periplasmatic, no gene assigned.
- L-malate [extracellular space] ⇌ L-malate [periplasm]. (S)-malate(2-) diffusion extracellular to periplasm, no gene assigned.
- 2 H+ [periplasm] + L-malate [periplasm] → 2 H+ [cytosol] + L-malate [cytosol]. Malate transport via proton symport (2 H), periplasmatic, no gene assigned.
- H+ [periplasm] + L-malate [periplasm] ⇌ H+ [cytosol] + L-malate [cytosol]. L-malate reversible transport via proton symport, periplasmatic, no gene assigned.
- D-Mannose 6-phosphate [extracellular space] ⇌ D-Mannose 6-phosphate [periplasm]. D-Mannose 6-phosphate diffusion extracellular to periplasm, no gene assigned.
- D-Mannose 6-phosphate [periplasm] + 2 phosphate [cytosol] → D-Mannose 6-phosphate [cytosol] + 2 phosphate [periplasm]. Mannose-6-phosphate transport via phosphate antiport, periplasmatic, no gene assigned.
- mannotriose (beta-1,4) [extracellular space] ⇌ mannotriose (beta-1,4) [periplasm]. mannotriose (beta-1,4) diffusion extracellular to periplasm, no gene assigned.
- ATP [cytosol] + H2O [cytosol] + mannotriose (beta-1,4) [periplasm] → ADP [cytosol] + H+ [cytosol] + mannotriose (beta-1,4) [cytosol] + phosphate [cytosol]. mannotriose transport via ABC transporter, periplasmatic, no gene assigned.
- D-Mannose [extracellular space] ⇌ D-Mannose [periplasm]. D-Mannose diffusion extracellular to periplasm, no gene assigned.
- ATP [cytosol] + H2O [cytosol] + D-Mannose [periplasm] → ADP [cytosol] + H+ [cytosol] + D-Mannose [cytosol] + phosphate [cytosol]. mannose transport via ABC transporter, periplasmatic, no gene assigned.
- D-Mannose [periplasm] + Phosphoenolpyruvate [cytosol] → D-Mannose 6-phosphate [cytosol] + Pyruvate [cytosol]. D-mannose transport via PEP:Pyr PTS, periplasmatic, no gene assigned.
- Midazolam-Glucuronide [extracellular space] ⇌ Midazolam-Glucuronide [periplasm]. Midazolam-Glucuronide diffusion extracellular to periplasm, no gene assigned.
- H+ [periplasm] + Midazolam-Glucuronide [periplasm] → H+ [cytosol] + Midazolam-Glucuronide [cytosol]. Glucuronate transport in via proton symport Midazolam-glucuronide, periplasmatic, no gene assigned.
- Midazolam Glucuronide [extracellular space] ⇌ Midazolam Glucuronide [periplasm]. Midazolam Glucuronide diffusion extracellular to periplasm, no gene assigned.
- H+ [periplasm] + Midazolam Glucuronide [periplasm] → H+ [cytosol] + Midazolam Glucuronide [cytosol]. Glucuronate transport in via proton symport Midazolam Glucuronide, periplasmatic, no gene assigned.
- Midazolam [cytosol] → Midazolam [periplasm]. beta-glucuronidase reaction product export Midazolam, periplasmatic, no gene assigned.
- Midazolam [extracellular space] ⇌ Midazolam [periplasm]. Midazolam diffusion extracellular to periplasm, no gene assigned.
- Melibiose [extracellular space] ⇌ Melibiose [periplasm]. Melibiose diffusion extracellular to periplasm, no gene assigned.
- H+ [periplasm] + Melibiose [periplasm] ⇌ H+ [cytosol] + Melibiose [cytosol]. Melibiose transport in via symport, reversible, periplasmatic, no gene assigned.
- methanol [extracellular space] ⇌ methanol [periplasm]. methanol diffusion extracellular to periplasm, no gene assigned.
- L-methionyl-L-alanine [extracellular space] ⇌ L-methionyl-L-alanine [periplasm]. L-methionyl-L-alanine diffusion extracellular to periplasm, no gene assigned.
- ATP [cytosol] + H2O [cytosol] + L-methionyl-L-alanine [periplasm] → ADP [cytosol] + H+ [cytosol] + L-methionyl-L-alanine [cytosol] + phosphate [cytosol]. L-methionyl-L-alanine transport via ABC system, periplasmatic, no gene assigned.
- L-methionine-R-sulfoxide [extracellular space] ⇌ L-methionine-R-sulfoxide [periplasm]. L-methionine-R-sulfoxide diffusion extracellular to periplasm, no gene assigned.
- ATP [cytosol] + H2O [cytosol] + L-methionine-R-sulfoxide [periplasm] → ADP [cytosol] + H+ [cytosol] + L-methionine-R-sulfoxide [cytosol] + phosphate [cytosol]. L-methionine R-oxide transport via ABC system, periplasmatic, no gene assigned.
- L-Methionine Sulfoxide [extracellular space] ⇌ L-Methionine Sulfoxide [periplasm]. L-Methionine Sulfoxide diffusion extracellular to periplasm, no gene assigned.
- ATP [cytosol] + H2O [cytosol] + L-Methionine Sulfoxide [periplasm] → ADP [cytosol] + H+ [cytosol] + L-Methionine Sulfoxide [cytosol] + phosphate [cytosol]. L-methionine S-oxide transport via ABC system, periplasmatic, no gene assigned.
- D-Methionine [extracellular space] ⇌ D-Methionine [periplasm]. D-Methionine diffusion extracellular to periplasm, no gene assigned.
- ATP [cytosol] + H2O [cytosol] + D-Methionine [periplasm] → ADP [cytosol] + H+ [cytosol] + D-Methionine [cytosol] + phosphate [cytosol]. D-methionine transport via ABC system, periplasmatic, no gene assigned.
- L-methionine [extracellular space] ⇌ L-methionine [periplasm]. L-methionine diffusion extracellular to periplasm, no gene assigned.
- ATP [cytosol] + H2O [cytosol] + L-methionine [periplasm] → ADP [cytosol] + H+ [cytosol] + L-methionine [cytosol] + phosphate [cytosol]. L-methionine transport via ABC system, periplasmatic, no gene assigned.
- magnesium [extracellular space] ⇌ magnesium [periplasm]. magnesium diffusion extracellular to periplasm, no gene assigned.
- ATP [cytosol] + H2O [cytosol] + magnesium [periplasm] → ADP [cytosol] + H+ [cytosol] + magnesium [cytosol] + phosphate [cytosol]. magnesium transport via ABC system, periplasmatic, no gene assigned.
- magnesium [cytosol] ⇌ magnesium [periplasm]. magnesium transport in/out via permease (no H+), periplasmatic, no gene assigned.
- Misonidazole Glucuronide [extracellular space] ⇌ Misonidazole Glucuronide [periplasm]. Misonidazole Glucuronide diffusion extracellular to periplasm, no gene assigned.
- H+ [periplasm] + Misonidazole Glucuronide [periplasm] → H+ [cytosol] + Misonidazole Glucuronide [cytosol]. Glucuronate transport in via proton symport Misonidazole Glucuronide, periplasmatic, no gene assigned.
- Misonidazole [cytosol] → Misonidazole [periplasm]. beta-glucuronidase reaction product export Misonidazole, periplasmatic, no gene assigned.
- Misonidazole [extracellular space] ⇌ Misonidazole [periplasm]. Misonidazole diffusion extracellular to periplasm, no gene assigned.
- Menaquinone 8 [cytosol] ⇌ Menaquinone 8 [periplasm]. Menaquinone Secretion/ Uptake (Menaquinone 8), periplasmatic, no gene assigned.
- Menaquinone 8 [extracellular space] ⇌ Menaquinone 8 [periplasm]. Menaquinone 8 diffusion extracellular to periplasm, no gene assigned.